One subsystem of RAW264_7 copy (mabouelkheirdepauw/testxml), a genome-scale metabolic model of Mus musculus: 5 reactions and 5 genes.

reaction | equation | compartment | EC | gene rule | PMID
Acyl CoA oxidase  hexadecanoyl CoA   peroxisomal | O2 + Palmitoyl-CoA (n-C16:0CoA) -> Hydrogen peroxide + trans-Hexadec-2-enoyl-CoA | peroxisome | - | (Acox1) or (Acox1) | -
Carnitine O aceyltransferase  mitochondrial | O-Acetylcarnitine + CoA <-> Acetyl-CoA + L-Carnitine | mitochondrion | 2.3.1.7 | Crat | -
Carnitine O acetyltransferase  reverse direction  peroxisomal | Acetyl-CoA + L-Carnitine <-> O-Acetylcarnitine + CoA | peroxisome | 2.3.1.7 | Crat | -
Acetyl-CoA carboxylase | Acetyl-CoA + ATP + Bicarbonate -> ADP + H+ + Malonyl-CoA + Phosphate | cytoplasm | 6.4.1.2 | (Acaca and Acacb) or (Acaca) or (Acacb and Acaca) or (Acacb and Acaca) or (Acaca) or (Acaca and Acacb) or (Acaca) or (Acaca) or (Acaca and Acacb) or (Acaca) | -
Malonyl-CoA Decarboxylase cytoplasmic | H+ + Malonyl-CoA -> Acetyl-CoA + CO2 | cytoplasm | 4.1.1.9 | Mlycd | -

Subsystem: Fatty Acid Metabolism